One subsystem of Paracoccus_denitrificans (SergioBordel/ModelParacoccus), a genome-scale metabolic model of Paracoccus denitrificans: 12 reactions and 11 genes.
The model file names no subsystems; reactions are grouped by the subsystem or pathway that their identifiers have in BiGG, VMH, KEGG or MetaCyc, so a group may be only a fragment of its pathway.

1. ATP:N-ribosylnicotinamide 5'-phosphotransferase, EC 2.7.1.22
   ATP + N-Ribosylnicotinamide <-> ADP + H+ + Nicotinamide ribonucleotide  (cytosol_0)
   Genes: 6666666.653812.peg.3778

2. ATP:nicotinamide-nucleotide adenylyltransferase, EC 2.7.7.1, 2.7.7.18
   ATP + Nicotinamide ribonucleotide <-> NAD + PPi  (cytosol_0)
   Genes: 6666666.653812.peg.4184 or (6666666.653812.peg.1611 or 6666666.653812.peg.1356)

3. N-Ribosylnicotinamide:orthophosphate ribosyltransferase, EC 2.4.2.1
   Phosphate + N-Ribosylnicotinamide <-> H+ + Nicotinamide + Ribose 1-phosphate  (cytosol_0)
   Genes: 6666666.653812.peg.538

4. Nicotinamide amidohydrolase, EC 3.5.1.19, 3.5.1.4
   H2O + Nicotinamide -> NH3 + Niacin  (cytosol_0)
   Genes: 6666666.653812.peg.875

5. Nicotinate D ribonucleotide diphosphate phosphoribosyltransferase, EC 2.4.2.11
   PPi + Nicotinate ribonucleotide <-> PRPP + Niacin  (cytosol_0)

6. Nicotinate nucleotide pyrophosphate phosphoribosyltransferase carboxylating, EC 2.4.2.19
   H+ + PRPP + Quinolinate -> CO2 + PPi + Nicotinate ribonucleotide  (cytosol_0)
   Genes: 6666666.653812.peg.4603

7. ATP:nicotinamide-nucleotide adenylyltransferase, EC 2.7.7.1, 2.7.7.18
   ATP + Nicotinate ribonucleotide <-> PPi + Deamido-NAD  (cytosol_0)
   Genes: (6666666.653812.peg.1611 or 6666666.653812.peg.1356) or 6666666.653812.peg.4184 or (6666666.653812.peg.1611 or 6666666.653812.peg.1356)

8. Deamido-NAD+:L-glutamine amido-ligase (AMP-forming), EC 6.3.5.1
   H2O + ATP + L-Glutamine + Deamido-NAD -> NAD + PPi + AMP + L-Glutamate + 2 H+  (cytosol_0)

9. deamido NAD plus ammonia ligase AMP forming, EC 6.3.1.5, 6.3.5.1
   ATP + NH3 + Deamido-NAD -> NAD + PPi + AMP + 2 H+  (cytosol_0)
   Genes: 6666666.653812.peg.877

10. ATP:NAD+ 2'-phosphotransferase, EC 2.7.1.23
   ATP + NAD <-> NADP + ADP + H+  (cytosol_0)
   Genes: 6666666.653812.peg.948

11. L aspartate oxygen oxidoreductase, EC 1.4.3.16
   O2 + L-Aspartate -> H2O2 + H+ + Iminoaspartate  (cytosol_0)
   Genes: 6666666.653812.peg.4604

12. glycerone phosphate iminosuccinate alkyltransferase cyclizing, EC 2.5.1.72
   Glycerone-phosphate + Iminoaspartate -> 2 H2O + Phosphate + Quinolinate  (cytosol_0)
   Genes: 6666666.653812.peg.4605

Subsystem: Nicotinate and nicotinamide metabolism